One subsystem of AGORA2 Enterococcus faecalis B3336, a genome-scale metabolic model of Enterococcus faecalis B3336, version 2.01: 8 reactions and 13 genes.

1. galactose-6-phosphate isomerase, EC 5.3.1.26
   6-Phospho-D-galactose ⇌ D-Tagatose 6-phosphate  (cytosol)
   Genes: SQ3_RS14385 or SQ3_RS14380

2. b-galactosidase, EC 3.2.1.23
   Water + Lactose → D-Galactose + D-glucose  (cytosol)
   Genes: SQ3_RS14245

3. Galactokinase, EC 2.7.1.6
   ATP + D-Galactose → ADP + D-galactopyranose 1-phosphate + proton  (cytosol)
   Genes: SQ3_RS10955

4. Galactose-1-Phosphate Uridylyltransferase, EC 2.7.7.10, 2.7.7.64
   D-galactopyranose 1-phosphate + proton + UTP ⇌ Diphosphate + UDP-D-galactose(2-)  (cytosol)
   Genes: SQ3_RS18495 or SQ3_RS10965

5. UDPglucose 4-Epimerase, EC 5.1.3.2
   UDPglucose ⇌ UDP-D-galactose(2-)  (cytosol)
   Genes: SQ3_RS18500 or SQ3_RS10960 or SQ3_RS16000 or SQ3_RS08865

6. UDPglucose-Hexose-1-Phosphate Uridylyltransferase, EC 2.7.7.12
   D-galactopyranose 1-phosphate + UDPglucose ⇌ D-Glucose 1-phosphate + UDP-D-galactose(2-)  (cytosol)

7. UTP-Glucose-1-Phosphate Uridylyltransferase, EC 2.7.7.9
   D-Glucose 1-phosphate + proton + UTP ⇌ Diphosphate + UDPglucose  (cytosol)
   Genes: SQ3_RS13970

8. Tagatose-bisphosphate aldolase, EC 4.1.2.40
   D-Tagatose 1,6-biphosphate ⇌ Dihydroxyacetone phosphate + Glyceraldehyde 3-phosphate  (cytosol)
   Genes: SQ3_RS09115 or SQ3_RS14255

Genes: SQ3_RS14385, SQ3_RS14380, SQ3_RS10955, SQ3_RS18495, SQ3_RS10965, SQ3_RS13970, SQ3_RS14245, SQ3_RS09115, SQ3_RS14255, SQ3_RS18500, SQ3_RS10960, SQ3_RS16000, SQ3_RS08865

Subsystem: Galactose metabolism